Lactobacillus brevis strain G430 (Tjmoutinho/Lactobacillus): Galactose metabolism
Organism: Levilactobacillus brevis
13 reactions and 8 genes.
The model file names no subsystems; reactions are grouped by the subsystem or pathway that their identifiers have in BiGG, VMH, KEGG or MetaCyc, so a group may be only a fragment of its pathway.

reaction | equation | compartment | EC | gene rule | PMID
rxn00214_c: UDPglucose 4-epimerase | UDP-glucose <=> UDP-galactose | cytosol | 5.1.3.2 | 1580_._129_._peg_._2545 | -
rxn00355_c: UTP:alpha-D-galactose-1-phosphate uridylyltransferase | UTP + D-Galactose 1-phosphate <=> PPi + UDP-galactose | cytosol | 2.7.7.10 | 1580_._129_._peg_._2546 | -
rxn02318_c: D-Galactose 6-phosphate ketol-isomerase | 6-Phospho-D-galactose <=> D-Tagatose 6-phosphate | cytosol | 5.3.1.26 | 1580_._129_._peg_._2222 | -
rxn02316_c: UTP:D-Tagatose 6-phosphate 1-phosphotransferase | UTP + D-Tagatose 6-phosphate <=> UDP + H+ + D-Tagatose 1,6-biphosphate | cytosol | 2.7.1.11 | 1580_._129_._peg_._1084 or 1580_._129_._peg_._2193 | -
rxn02315_c: CTP:D-Tagatose 6-phosphate 1-phosphotransferase | CTP + D-Tagatose 6-phosphate <=> H+ + CDP + D-Tagatose 1,6-biphosphate | cytosol | 2.7.1.11 | 1580_._129_._peg_._1084 or 1580_._129_._peg_._2193 | -
rxn02314_c: ATP:D-tagatose-6-phosphate 1-phosphotransferase | ATP + D-Tagatose 6-phosphate <=> ADP + H+ + D-Tagatose 1,6-biphosphate | cytosol | 2.7.1.11, 2.7.1.144, 2.7.1.56 | (1580_._129_._peg_._1084 or 1580_._129_._peg_._2193) or 1580_._129_._peg_._2544 | -
rxn02317_c: ITP:D-Tagatose 6-phosphate 1-phosphotransferase | ITP + D-Tagatose 6-phosphate <=> H+ + IDP + D-Tagatose 1,6-biphosphate | cytosol | 2.7.1.11 | 1580_._129_._peg_._1084 or 1580_._129_._peg_._2193 | -
rxn02596_c: a-galactosidase (stachyose) | H2O + Stachyose => Galactose + Melitose | cytosol | 3.2.1.22 | 1580_._129_._peg_._2605 | -
rxn00817_c: melibiose galactohydrolase | H2O + Melibiose <=> D-Glucose + Galactose | cytosol | 3.2.1.22 | 1580_._129_._peg_._2605 | -
rxn00808_c: ATP:D-galactose 1-phosphotransferase | ATP + Galactose <=> ADP + H+ + D-Galactose 1-phosphate | cytosol | 2.7.1.6 | 1580_._129_._peg_._2544 | -
rxn00818_c: Raffinose galactohydrolase | H2O + Melitose => Sucrose + Galactose | cytosol | 3.2.1.22 | 1580_._129_._peg_._2605 | -
rxn00575_c: sucrose glucohydrolase | H2O + Sucrose => D-Glucose + D-Fructose | cytosol | 3.2.1.10, 3.2.1.20, 3.2.1.48 | 1580_._129_._peg_._1234 | -
rxn03838_c: rxn03838 | H2O + Manninotriose => Galactose + Melibiose | cytosol | 3.2.1.22 | 1580_._129_._peg_._2605 | -